One subsystem of SRR9205625.asm1 (Gibbons-Lab/2021_microbiome_course_data), a genome-scale metabolic model of an organism or community that the file does not name: 6 reactions and 3 genes.
The model file names no subsystems; reactions are grouped by the subsystem or pathway that their identifiers have in BiGG, VMH, KEGG or MetaCyc, so a group may be only a fragment of its pathway.

- Trans-2-Methylbut-2-enoyl-CoA + H2O => (S)-3-Hydroxy-2-methylbutyryl-CoA in the cytosol. 2 Methylprop 2 enoyl CoA  2 Methylbut 2 enoyl CoA (EC 4.2.1.17), no gene assigned.
- (S)-3-Hydroxy-2-methylbutyryl-CoA + NAD+ <=> 2-Methyl-3-acetoacetyl-CoA + H+ + NADH in the cytosol. 3 hydroxyacyl CoA dehydrogenase  2 Methylacetoacetyl CoA (EC 1.1.1.178, 1.1.1.35), encoded by k141_37_57.
- 2-Methyl-3-acetoacetyl-CoA + CoA => Acetyl-CoA + Propanoyl-CoA in the cytosol. 2-Methylacetyl-CoA thiolase (EC 2.3.1.16, 2.3.1.9), no gene assigned.
- 4-Methyl-2-oxopentanoate + CoA + NAD+ <=> CO2 + Isovaleryl-CoA + NADH in the cytosol. 2-oxoisovalerate dehydrogenase (acylating; 4-methyl-2-oxopentaoate) (EC 1.2.1.25), encoded by k141_27_1 or k141_62_172.
- 3-Methyl-2-oxobutanoate + CoA + NAD+ => CO2 + Isobutyryl-CoA + NADH in the cytosol. 2-oxoisovalerate dehydrogenase (acylating; 3-methyl-2-oxobutanoate) (EC 1.2.1.25), encoded by k141_27_1 or k141_62_172.
- (S)-3-Methyl-2-oxopentanoate + CoA + NAD+ => 2-Methylbutanoyl-CoA + CO2 + NADH in the cytosol. 2-oxoisovalerate dehydrogenase (acylating; 3-methyl-2-oxopentanoate) (EC 1.2.1.25), encoded by k141_27_1 or k141_62_172.

Genes: k141_37_57, k141_27_1, k141_62_172

Subsystem: Valine, leucine and isoleucine degradation